One subsystem of bin25.fa_assembly.RAST.mdl (vicru93/Community-scale-metabolic-modelling-in-AD), a genome-scale metabolic model of an organism or community that the file does not name: 10 reactions and 5 genes.
The model file names no subsystems; reactions are grouped by the subsystem or pathway that their identifiers have in BiGG, VMH, KEGG or MetaCyc, so a group may be only a fragment of its pathway.

- Glycine [extracellular space] + H+ [extracellular space] <=> Glycine [cytosol] + H+ [cytosol]. glycine transport in/out via proton symport (EC 2.A.3.1.-), encoded by bin25.fa_assembly.RAST.CDS.1593_mRNA and bin25.fa_assembly.RAST.CDS.1593. MetaNetX MNXR100368.
- NH3 [extracellular space] <=> NH3 [cytosol]. Ammonia transport via diffusion, encoded by bin25.fa_assembly.RAST.CDS.1691_mRNA and bin25.fa_assembly.RAST.CDS.1691. Rhea 28749; MetaNetX MNXR101950.
- H+ [extracellular space] + D-Serine [extracellular space] <=> H+ [cytosol] + D-Serine [cytosol]. D-serine transport via proton symport (EC 2.A.3.1.-), encoded by bin25.fa_assembly.RAST.CDS.1593_mRNA and bin25.fa_assembly.RAST.CDS.1593. MetaNetX MNXR97798.
- H+ [extracellular space] + Uracil [extracellular space] <=> H+ [cytosol] + Uracil [cytosol]. Uracil permease (EC 2.A.40.-.-), encoded by bin25.fa_assembly.RAST.CDS.2258 or bin25.fa_assembly.RAST.CDS.2258. MetaNetX MNXR105148.
- Pyruvate [extracellular space] + H+ [extracellular space] <=> Pyruvate [cytosol] + H+ [cytosol]. pyruvate reversible transport via proton symport, no gene assigned. MetaNetX MNXR103385.
- H2O [extracellular space] <=> H2O [cytosol]. H2Ot5, no gene assigned. MetaNetX MNXR98641.
- Acetate [extracellular space] + H+ [extracellular space] <=> Acetate [cytosol] + H+ [cytosol]. acetate reversible transport via proton symport (EC 2.A.1.13.-), no gene assigned. MetaNetX MNXR95429.
- Sulfite [cytosol] => Sulfite [extracellular space]. sulfite transport via diffusion (extracellular to periplasm), no gene assigned. MetaNetX MNXR104460.
- H+ [extracellular space] + K+ [extracellular space] => H+ [cytosol] + K+ [cytosol]. potassium irreversible transport via proton symporter (EC 2.A.37.-.-), no gene assigned. MetaNetX MNXR100951.
- H2O [cytosol] + ATP [cytosol] + Co2+ [extracellular space] => ADP [cytosol] + Phosphate [cytosol] + H+ [cytosol] + Co2+ [cytosol]. Cobalt-ABC transport, no gene assigned. MetaNetX MNXR96862.

Genes: bin25.fa_assembly.RAST.CDS.1593_mRNA, bin25.fa_assembly.RAST.CDS.1593, bin25.fa_assembly.RAST.CDS.1691_mRNA, bin25.fa_assembly.RAST.CDS.1691, bin25.fa_assembly.RAST.CDS.2258

Subsystem: Transport, extracellular